One subsystem of 186192.0 (lanl/friendlyNets), a genome-scale metabolic model of Marinithermus hydrothermalis: 18 reactions and 9 genes.
The model file names no subsystems; reactions are grouped by the subsystem or pathway that their identifiers have in BiGG, VMH, KEGG or MetaCyc, so a group may be only a fragment of its pathway.

1. (S)-3-Hydroxyhexadecanoyl-CoA:NAD+ oxidoreductase, EC 1.1.1.211, 1.1.1.35
   (S)-3-Hydroxyhexadecanoyl-CoA + NAD <=> 3-Oxopalmitoyl-CoA + NADH + H+  (cytosol)
   Genes: AEB12122.1

2. myristoyl-CoA:acetylCoA C-myristoyltransferase, EC 2.3.1.155, 2.3.1.16
   Acetyl-CoA + Myristoyl-CoA <=> CoA + 3-Oxopalmitoyl-CoA  (cytosol)
   Genes: AEB12121.1 or AEB10806.1 or AEB12013.1 or AEB11797.1

3. Hexanoyl-CoA:acetyl-CoA C-acyltransferase, EC 2.3.1.16
   Hexanoyl-CoA + Acetyl-CoA <=> 3-Oxooctanoyl-CoA + CoA  (cytosol)
   Genes: AEB12121.1 or AEB10806.1 or AEB12013.1 or AEB11797.1

4. (S)-Hydroxyoctanoyl-CoA:NAD+ oxidoreductase, EC 1.1.1.211, 1.1.1.35
   NAD + (S)-Hydroxyoctanoyl-CoA <=> NADH + H+ + 3-Oxooctanoyl-CoA  (cytosol)
   Genes: AEB12122.1

5. (S)-Hydroxydecanoyl-CoA hydro-lyase, EC 4.2.1.17, 4.2.1.74
   (S)-Hydroxydecanoyl-CoA <=> (2E)-Decenoyl-CoA + H2O  (cytosol)
   Genes: AEB12812.1 or AEB10858.1 or AEB12020.1

6. (S)-3-Hydroxydodecanoyl-CoA hydro-lyase, EC 4.2.1.17, 4.2.1.74
   (S)-3-Hydroxydodecanoyl-CoA <=> H2O + (2E)-Dodecenoyl-CoA  (cytosol)
   Genes: AEB12812.1 or AEB10858.1 or AEB12020.1

7. (S)-3-Hydroxytetradecanoyl-CoA:NAD+ oxidoreductase, EC 1.1.1.211, 1.1.1.35
   (S)-3-Hydroxytetradecanoyl-CoA + NAD <=> 3-Oxotetradecanoyl-CoA + NADH + H+  (cytosol)
   Genes: AEB12122.1

8. Lauroyl-CoA:acetyl-CoA C-acyltransferase, EC 2.3.1.16
   Acetyl-CoA + Lauroyl-CoA <=> CoA + 3-Oxotetradecanoyl-CoA  (cytosol)
   Genes: AEB10806.1 or AEB12013.1 or AEB11797.1 or AEB10806.1 or AEB12013.1 or AEB11797.1

9. (S)-3-Hydroxyhexadecanoyl-CoA hydro-lyase, EC 4.2.1.17, 4.2.1.74
   (S)-3-Hydroxyhexadecanoyl-CoA <=> (2E)-Hexadecenoyl-CoA + H2O  (cytosol)
   Genes: AEB12812.1 or AEB10858.1 or AEB12020.1

10. (S)-Hydroxydecanoyl-CoA:NAD+ oxidoreductase, EC 1.1.1.211, 1.1.1.35
   NAD + (S)-Hydroxydecanoyl-CoA <=> 3-Oxodecanoyl-CoA + NADH + H+  (cytosol)
   Genes: AEB12122.1

11. Octanoyl-CoA:acetyl-CoA C-acyltransferase, EC 2.3.1.16
   Acetyl-CoA + Octanoyl-CoA <=> CoA + 3-Oxodecanoyl-CoA  (cytosol)
   Genes: AEB12121.1 or AEB10806.1 or AEB12013.1 or AEB11797.1 or AEB10806.1 or AEB12013.1 or AEB11797.1

12. (S)-Hydroxyoctanoyl-CoA hydro-lyase, EC 4.2.1.17, 4.2.1.74
   (S)-Hydroxyoctanoyl-CoA <=> H2O + (2E)-Octenoyl-CoA  (cytosol)
   Genes: AEB12812.1 or AEB10858.1 or AEB12020.1

13. Decanoyl-CoA:acetyl-CoA C-acyltransferase, EC 2.3.1.16
   Acetyl-CoA + Decanoyl-CoA <=> 3-Oxododecanoyl-CoA + CoA  (cytosol)
   Genes: AEB12121.1 or AEB10806.1 or AEB12013.1 or AEB11797.1 or AEB10806.1 or AEB12013.1 or AEB11797.1

14. (S)-3-Hydroxydodecanoyl-CoA:NAD+ oxidoreductase, EC 1.1.1.211, 1.1.1.35
   NAD + (S)-3-Hydroxydodecanoyl-CoA <=> NADH + H+ + 3-Oxododecanoyl-CoA  (cytosol)
   Genes: AEB12122.1

15. (S)-Hydroxyhexanoyl-CoA:NAD+ oxidoreductase, EC 1.1.1.211, 1.1.1.35
   (S)-Hydroxyhexanoyl-CoA + NAD <=> 3-Oxohexanoyl-CoA + NADH + H+  (cytosol)
   Genes: AEB12122.1 or AEB12007.1

16. butanoyl-CoA:acetyl-CoA C-butanoyltransferase, EC 2.3.1.16, 2.3.1.9
   Acetyl-CoA + Butyryl-CoA <=> CoA + 3-Oxohexanoyl-CoA  (cytosol)
   Genes: AEB12121.1 or AEB10806.1 or AEB12013.1 or AEB11797.1 or AEB10806.1 or AEB12013.1 or AEB11797.1

17. (S)-3-Hydroxytetradecanoyl-CoA hydro-lyase, EC 4.2.1.17, 4.2.1.74
   (S)-3-Hydroxytetradecanoyl-CoA <=> (2E)-Tetradecenoyl-CoA + H2O  (cytosol)
   Genes: AEB12812.1 or AEB10858.1 or AEB12020.1

18. (S)-Hydroxyhexanoyl-CoA hydro-lyase, EC 4.2.1.-, 4.2.1.17, 4.2.1.74
   (S)-Hydroxyhexanoyl-CoA <=> H2O + (2E)-Hexenoyl-CoA  (cytosol)
   Genes: AEB12812.1 or AEB10858.1 or AEB12020.1

Subsystem: Fatty acid elongation